NUCLEOTIDE METABOLISM in an organism or community that the file does not name
Subsystem of reduced_model_S2 (LewisLabUCSD/iCHO3K), a genome-scale metabolic model of an organism or community that the file does not name. It holds 179 reactions and 163 genes.

1. adenylate kinase, EC 2.7.4.3
   atp c10h12n5o13p3 + amp c10h12n5o7p ⇌ 2 adp c10h12n5o10p2  (cytosol)
   Genes: Cmpk1 or Ak1 or Ak5 or Ak7 or Ak8 or Ak9 or LOC100774576

2. adenylate kinase, mitochondrial, EC 2.7.4.3
   atp c10h12n5o13p3 + amp c10h12n5o7p ⇌ 2 adp c10h12n5o10p2  (mitochondrion)
   Genes: Ak2 or Ak3 or LOC100774512 or Ak4

3. adentylate kinase (GTP), EC 2.7.4.10, 2.7.4.4
   gtp c10h12n5o14p3 + amp c10h12n5o7p ⇌ adp c10h12n5o10p2 + gdp c10h12n5o11p2  (mitochondrion)
   Genes: Ak3

4. adenylate cyclase, EC 4.6.1.1
   atp c10h12n5o13p3 → diphosphate + camp c10h11n5o6p  (cytosol)
   Genes: Adcy1 or Adcy2 or Adcy3 or Adcy4 or Adcy5 or Adcy6 or Adcy7 or Adcy9 or Adcy10 or LOC113837458

5. 3',5'-cyclic-nucleotide phosphodiesterase, EC 3.1.4.17, 3.1.4.53
   h2o + camp c10h11n5o6p → amp c10h12n5o7p + H+  (cytosol)
   Genes: Pde1b or Pde2a or Pde10a or Pde7b or Pde4d or Pde8b or LOC100756511 or Pde4a or Pde8a or Pde7a or Pde1a or Pde4c or Pde3a or Pde4b or Pde1c or Pde3b

6. adenosine kinase, nucleus, EC 2.7.1.20, 2.7.1.74
   atp c10h12n5o13p3 + adenosine → H+ + adp c10h12n5o10p2 + amp c10h12n5o7p  (nucleus)
   Genes: Adk

7. ADPribose diphosphatase, EC 3.6.1.13
   h2o + adpribose c15h21n5o14p2 → amp c10h12n5o7p + 2 H+ + alpha-d-ribose 5-phosphate  (cytosol)
   Genes: Nudt5 or Adprm

8. Adenosine monophosphate deaminase, EC 3.5.4.17, 3.5.4.6
   amp c10h12n5o7p + H+ + h2o → ammonium + imp c10h11n4o8p  (cytosol)
   Genes: Ampd2 or Ampd1 or Ampd3

9. adenylosuccinate synthase, EC 6.3.4.4
   l-aspartate(1-) + gtp c10h12n5o14p3 + imp c10h11n4o8p → 2 H+ + phosphate + gdp c10h12n5o11p2 + n6-(1,2-dicarboxyethyl)-amp  (cytosol)
   Genes: Adss2 or Adss1

10. adenylosuccinate lyase
   n6-(1,2-dicarboxyethyl)-amp → fumarate + amp c10h12n5o7p  (cytosol)
   Genes: Adsl

11. IMP dehydrogenase, EC 1.1.1.205
   h2o + NAD+ + imp c10h11n4o8p → H+ + NADH + xanthosine 5'-phosphate  (cytosol)
   Genes: Impdh1 or Impdh2

12. GMP synthase, EC 6.3.5.2
   atp c10h12n5o13p3 + h2o + l-glutamine + xanthosine 5'-phosphate → amp c10h12n5o7p + 2 H+ + diphosphate + l-glutamate(1-) + gmp c10h12n5o8p  (cytosol)
   Genes: Gmps

13. guanylate kinase (GMP:ATP), EC 2.7.4.8
   atp c10h12n5o13p3 + gmp c10h12n5o8p ⇌ adp c10h12n5o10p2 + gdp c10h12n5o11p2  (cytosol)
   Genes: Guk1

14. GMP reductase, EC 1.7.1.7
   2 H+ + NADPH + gmp c10h12n5o8p → ammonium + NADP+ + imp c10h11n4o8p  (cytosol)
   Genes: Gmpr2 or Gmpr

15. 5'-nucleotidase (GMP), EC 3.1.3.5
   h2o + gmp c10h12n5o8p → phosphate + guanosine  (cytosol)
   Genes: Nt5c2 or Nt5c or Nt5c1b or Nt5c1a or Nt5c3a or Nt5e

16. 5'-nucleotidase (XMP), EC 3.1.3.5
   h2o + xanthosine 5'-phosphate → phosphate + xanthosine  (cytosol)
   Genes: Nt5c2 or Nt5c or Nt5c1b or Nt5c1a or Nt5c3a or Nt5e

17. purine-nucleoside phosphorylase (Xanthosine), EC 2.4.2.-, 2.4.2.1
   phosphate + xanthosine ⇌ alpha-d-ribose 1-phosphate + xanthine  (cytosol)
   Genes: Pnp

18. purine-nucleoside phosphorylase (Adenosine), EC 2.4.2.1
   phosphate + adenosine ⇌ adenine + alpha-d-ribose 1-phosphate  (cytosol)
   Genes: Pnp

19. ATP diphosphohydrolase, EC 3.6.1.5
   2 h2o + atp c10h12n5o13p3 → 2 H+ + 2 phosphate + amp c10h12n5o7p  (extracellular space)
   Genes: Entpd3 or Entpd2 or Entpd5 or Entpd1 or Entpd6 or Entpd3

20. ATP diphosphohydrolase, EC 3.1.3, 3.1.3.2, 3.6.1.15
   h2o + adp c10h12n5o10p2 → H+ + phosphate + amp c10h12n5o7p  (extracellular space)
   Genes: Entpd3 or Entpd2 or Entpd5 or Entpd1 or Entpd6 or Entpd8

21. 3',5'-bisphosphate nucleotidase, EC 3.1.3.7, 3.1.3.97
   h2o + adenosine 3',5'-bismonophosphate → amp c10h12n5o7p + phosphate  (cytosol)
   Genes: Bpnt1

22. ATPcytidine 5-phosphotransferase, EC 2.7.1.213, 2.7.1.48
   atp c10h12n5o13p3 + cytidine → H+ + adp c10h12n5o10p2 + cmp c9h12n3o8p  (cytosol)
   Genes: Uck1 or Uck2

23. cytidylate kinase (CMP), EC 2.7.4.14, 2.7.4.25
   atp c10h12n5o13p3 + cmp c9h12n3o8p ⇌ adp c10h12n5o10p2 + cdp c9h12n3o11p2  (cytosol)
   Genes: Cmpk1 or Ak9 or Ak7 or Ak8

24. cytidylate kinase (CMP,dGTP)
   dgtp c10h12n5o13p3 + cmp c9h12n3o8p ⇌ cdp c9h12n3o11p2 + dgdp c10h12n5o10p2  (cytosol)
   Genes: Cmpk1

25. cytidylate kinase (CMP)(GTP)
   gtp c10h12n5o14p3 + cmp c9h12n3o8p ⇌ gdp c10h12n5o11p2 + cdp c9h12n3o11p2  (cytosol)
   Genes: Cmpk1 or Ak9 or Ak5 or Ak7 or Ak8

26. cytidylate kinase (dCMP)
   ctp c9h12n3o14p3 + dcmp c9h12n3o7p ⇌ cdp c9h12n3o11p2 + dcdp c9h12n3o10p2  (cytosol)
   Genes: Cmpk1

27. cytidylate kinase (CMP,CTP)
   ctp c9h12n3o14p3 + cmp c9h12n3o8p ⇌ 2 cdp c9h12n3o11p2  (cytosol)
   Genes: Cmpk1

28. cytidylate kinase (CMP,UTP)
   Uridine 5'-triphosphate + cmp c9h12n3o8p ⇌ udp c9h11n2o12p2 + cdp c9h12n3o11p2  (cytosol)
   Genes: Cmpk1

29. cytidylate kinase (CMP,dATP)
   datp c10h12n5o12p3 + cmp c9h12n3o8p ⇌ cdp c9h12n3o11p2 + dadp c10h12n5o9p2  (cytosol)
   Genes: Cmpk1

30. cytidylate kinase (CMP,dCTP)
   cmp c9h12n3o8p + dctp c9h12n3o13p3 ⇌ cdp c9h12n3o11p2 + dcdp c9h12n3o10p2  (cytosol)
   Genes: Cmpk1

31. Polyribonucleotide Nucleotidyltransferase
   0.18 adp c10h12n5o10p2 + 0.34 gdp c10h12n5o11p2 + 0.18 udp c9h11n2o12p2 + 0.3 cdp c9h12n3o11p2 → phosphate + rna  (cytosol)
   Genes: Pnpt1

32. Exodeoxyribonuclease Iii
   h2o + rna → 0.18 amp c10h12n5o7p + 0.18 ump c9h11n2o9p + 0.3 cmp c9h12n3o8p + 0.34 gmp c10h12n5o8p  (cytosol)
   Genes: Rad1 or Rad9a or Trex2 or Trex1

33. dUTP:cytidine 5-phosphotransferase
   cytidine + dutp c9h11n2o14p3 ⇌ H+ + cmp c9h12n3o8p + dudp c9h11n2o11p2  (cytosol)
   Genes: Uck1 or Uck2

34. nucleoside-diphosphatase (dUDP), EC 3.6.1.23
   h2o + dudp c9h11n2o11p2 → H+ + phosphate + dump c9h11n2o8p  (cytosol)
   Genes: Dtymk

35. thymidylate synthase, EC 2.1.1.45
   5,10-methylenetetrahydrofolate + dump c9h11n2o8p → 7,8-dihydrofolate + dtmp c10h13n2o8p  (cytosol)
   Genes: Tyms

36. 2-deoxynucleoside 5-phosphate N-hydrolase
   2 h2o + dtmp c10h13n2o8p → d-ribitol 5-phosphate + thymine c5h6n2o2  (cytosol)
   Genes: Dnph1

37. dTMP kinase, EC 2.7.4.12, 2.7.4.13, 2.7.4.9
   atp c10h12n5o13p3 + dtmp c10h13n2o8p ⇌ adp c10h12n5o10p2 + dtdp c10h13n2o11p2  (cytosol)
   Genes: Dtymk

38. nucleoside-diphosphate kinase (ATP:dTDP), EC 2.7.4.6
   atp c10h12n5o13p3 + dtdp c10h13n2o11p2 ⇌ adp c10h12n5o10p2 + dttp c10h13n2o14p3  (cytosol)
   Genes: LOC100765627 or Nme7 or Nme3 or Ak9

39. dTTP diphosphatase
   h2o + dttp c10h13n2o14p3 → H+ + diphosphate + dtmp c10h13n2o8p  (cytosol)
   Genes: Dctpp1

40. uridylate kinase (dUMP)
   atp c10h12n5o13p3 + dump c9h11n2o8p ⇌ adp c10h12n5o10p2 + dudp c9h11n2o11p2  (cytosol)
   Genes: Cmpk1 or Dtymk

41. Nucleoside-diphosphate kinase (ATP:dUDP), EC 2.7.4.6
   atp c10h12n5o13p3 + dudp c9h11n2o11p2 ⇌ adp c10h12n5o10p2 + dutp c9h11n2o14p3  (cytosol)
   Genes: LOC100765627 or Nme7 or Nme3 or Ak9

42. dUTP:uridine 5-phosphotransferase Pyrimidine metabolism EC:2.7.1.48
   dutp c9h11n2o14p3 + uridine ⇌ H+ + ump c9h11n2o9p + dudp c9h11n2o11p2  (cytosol)
   Genes: Uck2 or Uck1 or Uckl1

43. UMP kinase, EC 2.7.4.14, 2.7.4.22, 2.7.4.4
   atp c10h12n5o13p3 + ump c9h11n2o9p ⇌ adp c10h12n5o10p2 + udp c9h11n2o12p2  (cytosol)
   Genes: Cmpk1

44. cytidylate kinase (dCMP,UTP)
   Uridine 5'-triphosphate + dcmp c9h12n3o7p ⇌ udp c9h11n2o12p2 + dcdp c9h12n3o10p2  (cytosol)
   Genes: Cmpk1

45. cytidylate kinase (dCMP,dGTP)
   dgtp c10h12n5o13p3 + dcmp c9h12n3o7p ⇌ dgdp c10h12n5o10p2 + dcdp c9h12n3o10p2  (cytosol)
   Genes: Cmpk1

46. cytidylate kinase (dCMP,dCTP)
   dctp c9h12n3o13p3 + dcmp c9h12n3o7p ⇌ 2 dcdp c9h12n3o10p2  (cytosol)
   Genes: Cmpk1

47. cytidylate kinase (dCMP,dATP)
   datp c10h12n5o12p3 + dcmp c9h12n3o7p ⇌ dadp c10h12n5o9p2 + dcdp c9h12n3o10p2  (cytosol)
   Genes: Cmpk1

48. adenylate kinase (d form)
   datp c10h12n5o12p3 + damp c10h12n5o6p ⇌ 2 dadp c10h12n5o9p2  (cytosol)
   Genes: Cmpk1 or Ak5

49. deoxyadenylate kinase
   atp c10h12n5o13p3 + damp c10h12n5o6p ⇌ adp c10h12n5o10p2 + dadp c10h12n5o9p2  (cytosol)
   Genes: Cmpk1 or Ak1 or Ak5 or Ak7 or Ak8 or Ak9

50. deoxyadenylate kinase (GTP)
   gtp c10h12n5o14p3 + damp c10h12n5o6p ⇌ gdp c10h12n5o11p2 + dadp c10h12n5o9p2  (cytosol)
   Genes: Cmpk1

51. Nucleoside-diphosphate kinase (ATP:dADP), EC 2.7.4.6
   atp c10h12n5o13p3 + dadp c10h12n5o9p2 ⇌ adp c10h12n5o10p2 + datp c10h12n5o12p3  (cytosol)
   Genes: LOC100765627 or Nme7 or Nme3 or Ak9

52. dATP diphosphatase
   h2o + datp c10h12n5o12p3 → H+ + diphosphate + damp c10h12n5o6p  (cytosol)
   Genes: Dctpp1

53. 2-deoxynucleoside 5-phosphate N-hydrolase
   2 h2o + damp c10h12n5o6p → adenine + d-ribitol 5-phosphate  (cytosol)
   Genes: Dnph1

54. 5'-nucleotidase (dAMP), EC 3.1.3.5, 3.1.3.89
   h2o + damp c10h12n5o6p → phosphate + deoxyadenosine  (cytosol)
   Genes: Nt5c2 or Nt5c or Nt5c1b or Nt5c1a or Nt5c3a or Nt5e

55. Deoxyadenosine deaminase, EC 3.5.4.4
   H+ + h2o + deoxyadenosine → ammonium + deoxyinosine  (cytosol)
   Genes: Ada

56. deoxyadenosine kinase, EC 2.7.1.145, 2.7.1.74, 2.7.1.76
   atp c10h12n5o13p3 + deoxyadenosine → H+ + adp c10h12n5o10p2 + damp c10h12n5o6p  (cytosol)
   Genes: Adk

57. UMP kinase (dATP)
   datp c10h12n5o12p3 + ump c9h11n2o9p ⇌ udp c9h11n2o12p2 + dadp c10h12n5o9p2  (cytosol)
   Genes: Cmpk1

58. nucleoside-diphosphate kinase (ATP:UDP), EC 2.7.4.6
   atp c10h12n5o13p3 + udp c9h11n2o12p2 ⇌ adp c10h12n5o10p2 + Uridine 5'-triphosphate  (cytosol)
   Genes: LOC100765627 or Nme7 or Nme3 or Ak9

59. CTP synthase (NH4), EC 6.3.4.2
   atp c10h12n5o13p3 + ammonium + Uridine 5'-triphosphate → 2 H+ + phosphate + adp c10h12n5o10p2 + ctp c9h12n3o14p3  (cytosol)
   Genes: Ctps1 or Ctps2

60. Dna-Directed Rna Polymerase
   0.18 atp c10h12n5o13p3 + 0.34 gtp c10h12n5o14p3 + 0.3 ctp c9h12n3o14p3 + 0.18 Uridine 5'-triphosphate → diphosphate + rna  (cytosol)
   Genes: LOC100766101 or Polr3b or Ripor1 or Polr2b or Polr3e or Polr1h or Polr1a or Tut7 or LOC100773010 or Polr2e or Polrmt or Polr2f or Polr2c or LOC100765719 or Polr3g or Papolg or Polr3gl or Polr1b or Polr3f or Tut4 or Polr1e or Polr2d or Polr2k or Polr3a or Tut1 or LOC100765374 or Polr2h or Tent2 or Polr2g or Polr3d or Polr1c or LOC100761930 or Nqo1 or Polr2a or Polr3c or Polr1d or Papolb

61. nucleoside-diphosphate kinase (ATP:CDP), EC 2.7.4.6
   atp c10h12n5o13p3 + cdp c9h12n3o11p2 ⇌ adp c10h12n5o10p2 + ctp c9h12n3o14p3  (cytosol)
   Genes: LOC100765627 or Nme7 or Nme3 or Ak9

62. UMP kinase (CTP)
   ctp c9h12n3o14p3 + ump c9h11n2o9p ⇌ udp c9h11n2o12p2 + cdp c9h12n3o11p2  (cytosol)
   Genes: Cmpk1

63. ribonucleoside-diphosphate reductase (CDP), EC 1.17.4.1
   reduced thioredoxin + cdp c9h12n3o11p2 → h2o + oxidized thioredoxin + dcdp c9h12n3o10p2  (cytosol)
   Genes: Rrm1 and (Rrm2b or Rrm2)

64. cytidylate kinase (dCMP), EC 2.7.4.13, 2.7.4.14, 2.7.4.25
   atp c10h12n5o13p3 + dcmp c9h12n3o7p ⇌ adp c10h12n5o10p2 + dcdp c9h12n3o10p2  (cytosol)
   Genes: Cmpk1 or Ak9 or Ak7 or Ak8

65. cytidylate kinase (dCMP)(GTP)
   gtp c10h12n5o14p3 + dcmp c9h12n3o7p ⇌ gdp c10h12n5o11p2 + dcdp c9h12n3o10p2  (cytosol)
   Genes: Cmpk1 or Ak5 or Ak7 or Ak8

66. nucleoside-diphosphatase (dCDP), EC 3.6.1.12, 3.6.1.6
   h2o + dcdp c9h12n3o10p2 → H+ + phosphate + dcmp c9h12n3o7p  (cytosol)
   Genes: Dctpp1

67. 2-deoxynucleoside 5-phosphate N-hydrolase
   2 h2o + dcmp c9h12n3o7p → d-ribitol 5-phosphate + cytosine  (cytosol)
   Genes: Dnph1

68. nucleoside-diphosphate kinase (ATP:dCDP), EC 2.7.4.6
   atp c10h12n5o13p3 + dcdp c9h12n3o10p2 ⇌ adp c10h12n5o10p2 + dctp c9h12n3o13p3  (cytosol)
   Genes: LOC100765627 or Nme7 or Nme3 or Ak9

69. dCTP diphosphatase
   h2o + dctp c9h12n3o13p3 → H+ + diphosphate + dcmp c9h12n3o7p  (cytosol)
   Genes: Dctpp1

70. UMP kinase (dCTP)
   ump c9h11n2o9p + dctp c9h12n3o13p3 ⇌ udp c9h11n2o12p2 + dcdp c9h12n3o10p2  (cytosol)
   Genes: Cmpk1

71. ribonucleoside-diphosphate reductase (UDP), EC 1.17.4.1
   reduced thioredoxin + udp c9h11n2o12p2 → h2o + oxidized thioredoxin + dudp c9h11n2o11p2  (cytosol)
   Genes: Rrm1 and (Rrm2b or Rrm2)

72. thioredoxin reductase (NADPH), EC 1.6.4.5, 1.8.1.9
   H+ + NADPH + oxidized thioredoxin → NADP+ + reduced thioredoxin  (cytosol)
   Genes: Txnrd1 or Txnrd3

73. ribonucleoside-diphosphate reductase (ADP), EC 1.17.4.1
   adp c10h12n5o10p2 + reduced thioredoxin → h2o + oxidized thioredoxin + dadp c10h12n5o9p2  (cytosol)
   Genes: Rrm1 and (Rrm2b or Rrm2)

74. ribonucleoside-diphosphate reductase (GDP), EC 1.17.4.1
   reduced thioredoxin + gdp c10h12n5o11p2 → h2o + oxidized thioredoxin + dgdp c10h12n5o10p2  (cytosol)
   Genes: Rrm1 and (Rrm2b or Rrm2)

75. deoxyguanylate kinase (dGMP:ATP), EC 2.7.4.12, 2.7.4.13, 2.7.4.8
   atp c10h12n5o13p3 + dgmp c10h12n5o7p ⇌ adp c10h12n5o10p2 + dgdp c10h12n5o10p2  (cytosol)
   Genes: Guk1

76. Nucleoside-diphosphate kinase (ATP:dGDP), EC 2.7.4.6
   atp c10h12n5o13p3 + dgdp c10h12n5o10p2 ⇌ adp c10h12n5o10p2 + dgtp c10h12n5o13p3  (cytosol)
   Genes: LOC100765627 or Nme7 or Nme3 or Ak9

77. UMP kinase (dGTP)
   dgtp c10h12n5o13p3 + ump c9h11n2o9p ⇌ udp c9h11n2o12p2 + dgdp c10h12n5o10p2  (cytosol)
   Genes: Cmpk1

78. UMP kinase (UTP)
   Uridine 5'-triphosphate + ump c9h11n2o9p ⇌ 2 udp c9h11n2o12p2  (cytosol)
   Genes: Cmpk1

79. UMP kinase (GTP)
   gtp c10h12n5o14p3 + ump c9h11n2o9p ⇌ gdp c10h12n5o11p2 + udp c9h11n2o12p2  (cytosol)
   Genes: Cmpk1

80. cytidine kinase (GTP), EC 2.7.1.213, 2.7.1.48
   gtp c10h12n5o14p3 + cytidine → H+ + gdp c10h12n5o11p2 + cmp c9h12n3o8p  (cytosol)
   Genes: Uck1 or Uck2

81. cytidine kinase (ATP), mitochondrial, EC 2.7.1.213, 2.7.1.48
   atp c10h12n5o13p3 + cytidine → H+ + adp c10h12n5o10p2 + cmp c9h12n3o8p  (mitochondrion)

82. cytidylate kinase (CMP),mitochondrial, EC 2.7.4.14, 2.7.4.25
   atp c10h12n5o13p3 + cmp c9h12n3o8p ⇌ adp c10h12n5o10p2 + cdp c9h12n3o11p2  (mitochondrion)
   Genes: Cmpk2

83. nucleoside-diphosphate kinase (ATP:CDP), mitochondrial, EC 2.7.4.6
   atp c10h12n5o13p3 + cdp c9h12n3o11p2 ⇌ adp c10h12n5o10p2 + ctp c9h12n3o14p3  (mitochondrion)
   Genes: Nme6 or Nme4 or Nme3

84. cytidylate kinase (CMP),nuclear, EC 2.7.4.14, 2.7.4.25
   atp c10h12n5o13p3 + cmp c9h12n3o8p ⇌ adp c10h12n5o10p2 + cdp c9h12n3o11p2  (nucleus)
   Genes: Cmpk1 or Ak9 or Ak7 or Ak8

85. cytidylate kinase (CMP,dGTP),nuclear
   dgtp c10h12n5o13p3 + cmp c9h12n3o8p ⇌ cdp c9h12n3o11p2 + dgdp c10h12n5o10p2  (nucleus)
   Genes: Cmpk1

86. cytidylate kinase (CMP),nuclear
   gtp c10h12n5o14p3 + cmp c9h12n3o8p ⇌ cdp c9h12n3o11p2 + gdp c10h12n5o11p2  (nucleus)
   Genes: Cmpk1 or Ak9 or Ak5 or Ak8

87. cytidylate kinase (dCMP,CTP),nuclear
   ctp c9h12n3o14p3 + dcmp c9h12n3o7p ⇌ cdp c9h12n3o11p2 + dcdp c9h12n3o10p2  (nucleus)
   Genes: Cmpk1

88. cytidylate kinase (CMP,CTP),nuclear
   ctp c9h12n3o14p3 + cmp c9h12n3o8p ⇌ 2 cdp c9h12n3o11p2  (nucleus)
   Genes: Cmpk1

89. cytidylate kinase (CMP,UTP),nuclear
   Uridine 5'-triphosphate + cmp c9h12n3o8p ⇌ cdp c9h12n3o11p2 + udp c9h11n2o12p2  (nucleus)
   Genes: Cmpk1

90. cytidylate kinase (CMP,dATP),nuclear
   datp c10h12n5o12p3 + cmp c9h12n3o8p ⇌ cdp c9h12n3o11p2 + dadp c10h12n5o9p2  (nucleus)
   Genes: Cmpk1

91. cytidylate kinase (CMP,dCTP),nuclear
   dctp c9h12n3o13p3 + cmp c9h12n3o8p ⇌ cdp c9h12n3o11p2 + dcdp c9h12n3o10p2  (nucleus)
   Genes: Cmpk1

92. nucleoside-diphosphate kinase (ATP:CDP),nuclear, EC 2.7.4.6
   atp c10h12n5o13p3 + cdp c9h12n3o11p2 ⇌ adp c10h12n5o10p2 + ctp c9h12n3o14p3  (nucleus)
   Genes: LOC100765914 or Ak9

93. UMP kinase (CTP),nuclear
   ctp c9h12n3o14p3 + ump c9h11n2o9p ⇌ cdp c9h12n3o11p2 + udp c9h11n2o12p2  (nucleus)
   Genes: Cmpk1

94. cytidylate kinase (dCMP,CTP),nuclear
   Uridine 5'-triphosphate + dcmp c9h12n3o7p ⇌ dcdp c9h12n3o10p2 + udp c9h11n2o12p2  (nucleus)
   Genes: Cmpk1

95. cytidylate kinase (dCMP,dGTP),nuclear
   dgtp c10h12n5o13p3 + dcmp c9h12n3o7p ⇌ dgdp c10h12n5o10p2 + dcdp c9h12n3o10p2  (nucleus)
   Genes: Cmpk1

96. cytidylate kinase (dCMP,dCTP),nuclear
   dctp c9h12n3o13p3 + dcmp c9h12n3o7p ⇌ 2 dcdp c9h12n3o10p2  (nucleus)
   Genes: Cmpk1

97. cytidylate kinase (dCMP,dATP),nuclear
   datp c10h12n5o12p3 + dcmp c9h12n3o7p ⇌ dcdp c9h12n3o10p2 + dadp c10h12n5o9p2  (nucleus)
   Genes: Cmpk1

98. nucleoside-diphosphate kinase (ATP:dADP), nuclear, EC 2.7.4.6
   atp c10h12n5o13p3 + dadp c10h12n5o9p2 ⇌ datp c10h12n5o12p3 + adp c10h12n5o10p2  (nucleus)
   Genes: LOC100765914 or Ak9

99. UMP kinase (dATP),nuclear
   datp c10h12n5o12p3 + ump c9h11n2o9p ⇌ dadp c10h12n5o9p2 + udp c9h11n2o12p2  (nucleus)
   Genes: Cmpk1

100. Deoxycytidine kinase, nuclear (UTP), EC 2.7.1.74
   deoxycytidine + Uridine 5'-triphosphate ⇌ H+ + dcmp c9h12n3o7p + udp c9h11n2o12p2  (nucleus)
   Genes: Dck

101. cytidylate kinase (dCMP),nuclear, EC 2.7.4.13, 2.7.4.14, 2.7.4.25
   atp c10h12n5o13p3 + dcmp c9h12n3o7p ⇌ adp c10h12n5o10p2 + dcdp c9h12n3o10p2  (nucleus)
   Genes: Cmpk1 or Ak9 or Ak7 or Ak8

102. cytidylate kinase (dCMP,GTP),nuclear
   gtp c10h12n5o14p3 + dcmp c9h12n3o7p ⇌ dcdp c9h12n3o10p2 + gdp c10h12n5o11p2  (nucleus)
   Genes: Cmpk1 or Ak5 or Ak8

103. nucleoside-diphosphate kinase (ATP:dCDP), nuclear, EC 2.7.4.6
   atp c10h12n5o13p3 + dcdp c9h12n3o10p2 ⇌ dctp c9h12n3o13p3 + adp c10h12n5o10p2  (nucleus)
   Genes: LOC100765914 or Ak9

104. dCTP diphosphatase, nuclear, EC 3.6.1.12, 3.6.1.65, 3.6.1.9
   dctp c9h12n3o13p3 + h2o → H+ + diphosphate + dcmp c9h12n3o7p  (nucleus)
   Genes: Dctpp1

105. Deoxycytidine kinase, nuclear (ATP), EC 2.7.1.145, 2.7.1.213, 2.7.1.74
   atp c10h12n5o13p3 + deoxycytidine ⇌ H+ + adp c10h12n5o10p2 + dcmp c9h12n3o7p  (nucleus)
   Genes: Dck

106. UMP kinase (dCTP),nuclear
   dctp c9h12n3o13p3 + ump c9h11n2o9p ⇌ dcdp c9h12n3o10p2 + udp c9h11n2o12p2  (nucleus)
   Genes: Cmpk1

107. nucleoside-diphosphate kinase (ATP:UDP), nuclear, EC 2.7.4.6
   atp c10h12n5o13p3 + udp c9h11n2o12p2 ⇌ adp c10h12n5o10p2 + Uridine 5'-triphosphate  (nucleus)
   Genes: LOC100765914 or Ak9

108. UMP kinase (UTP),nuclear
   ump c9h11n2o9p + Uridine 5'-triphosphate ⇌ 2 udp c9h11n2o12p2  (nucleus)
   Genes: Cmpk1

109. UMP kinase (GTP),nuclear
   gtp c10h12n5o14p3 + ump c9h11n2o9p ⇌ udp c9h11n2o12p2 + gdp c10h12n5o11p2  (nucleus)
   Genes: Cmpk1

110. UMP kinase (dGTP),nuclear
   dgtp c10h12n5o13p3 + ump c9h11n2o9p ⇌ dgdp c10h12n5o10p2 + udp c9h11n2o12p2  (nucleus)
   Genes: Cmpk1

111. nucleoside-diphosphate kinase (ATP:dGDP), nuclear, EC 2.7.4.6
   atp c10h12n5o13p3 + dgdp c10h12n5o10p2 ⇌ dgtp c10h12n5o13p3 + adp c10h12n5o10p2  (nucleus)
   Genes: LOC100765914 or Ak9

112. UMP kinase, nuclear, EC 2.7.4.14, 2.7.4.22, 2.7.4.4
   atp c10h12n5o13p3 + ump c9h11n2o9p ⇌ adp c10h12n5o10p2 + udp c9h11n2o12p2  (nucleus)
   Genes: Cmpk1

113. Deoxyadenosine deaminase, extracellular, EC 3.5.4.4
   H+ + h2o + deoxyadenosine → ammonium + deoxyinosine  (extracellular space)
   Genes: Ada

114. deoxycytidine kinase, mitochondrial
   atp c10h12n5o13p3 + deoxycytidine → H+ + adp c10h12n5o10p2 + dcmp c9h12n3o7p  (mitochondrion)
   Genes: Tk2

115. cytidylate kinase (dCMP),mitochondrial, EC 2.7.4.13, 2.7.4.14, 2.7.4.25
   atp c10h12n5o13p3 + dcmp c9h12n3o7p ⇌ adp c10h12n5o10p2 + dcdp c9h12n3o10p2  (mitochondrion)
   Genes: Cmpk2

116. nucleoside-diphosphate kinase (ATP:dCDP), mitochondrial, EC 2.7.4.6
   atp c10h12n5o13p3 + dcdp c9h12n3o10p2 ⇌ adp c10h12n5o10p2 + dctp c9h12n3o13p3  (mitochondrion)
   Genes: Nme6 or Nme4 or Nme3

117. dCTP diphosphatase, mitochondrial, EC 3.6.1.12, 3.6.1.65, 3.6.1.9
   h2o + dctp c9h12n3o13p3 → H+ + diphosphate + dcmp c9h12n3o7p  (mitochondrion)
   Genes: Dctpp1

118. deoxyguanosine kinase, EC 2.7.1.113, 2.7.1.145, 2.7.1.74
   atp c10h12n5o13p3 + deoxyguanosine → H+ + adp c10h12n5o10p2 + dgmp c10h12n5o7p  (mitochondrion)
   Genes: Dguok

119. deoxyguanylate kinase (dGMP:dATP) (mitochondrial)
   datp c10h12n5o12p3 + dgmp c10h12n5o7p ⇌ dadp c10h12n5o9p2 + dgdp c10h12n5o10p2  (mitochondrion)

120. nucleoside-diphosphate kinase (ATP:dADP), mitochondrial, EC 2.7.4.6
   atp c10h12n5o13p3 + dadp c10h12n5o9p2 ⇌ adp c10h12n5o10p2 + datp c10h12n5o12p3  (mitochondrion)
   Genes: Nme6 or Nme4 or Nme3

121. nucleoside-diphosphate kinase (ATP:dGDP), mitochondrial, EC 2.7.4.6
   atp c10h12n5o13p3 + dgdp c10h12n5o10p2 ⇌ adp c10h12n5o10p2 + dgtp c10h12n5o13p3  (mitochondrion)
   Genes: Nme6 or Nme4 or Nme3

122. deoxyuridine kinase (ATP:Deoxyuridine), EC 2.7.1.145, 2.7.1.21
   atp c10h12n5o13p3 + deoxyuridine → H+ + adp c10h12n5o10p2 + dump c9h11n2o8p  (cytosol)
   Genes: Tk1 or Tk2

123. guanosine kinase (mitochondrial), EC 2.7.1.73
   atp c10h12n5o13p3 + guanosine → H+ + adp c10h12n5o10p2 + gmp(3-)  (mitochondrion)

124. guanylate kinase (GMP:ATP), mitochondrial, EC 2.7.4.8
   atp c10h12n5o13p3 + gmp(3-) ⇌ adp c10h12n5o10p2 + gdp c10h12n5o11p2  (mitochondrion)
   Genes: Guk1

125. guanylate cyclase, EC 4.6.1.1, 4.6.1.2
   gtp c10h12n5o14p3 → diphosphate + 3',5'-cyclic gmp  (cytosol)
   Genes: LOC100750501 or Npr1 or Gucy2d or LOC100755503 or Gucy2c or Npr2 or Npr3 or ((Gucy1a2 or Gucy1a1) and (Gucy1b1 or LOC100752832))

126. 3',5'-cyclic-nucleotide phosphodiesterase, EC 3.1.4.17, 3.1.4.35
   h2o + 3',5'-cyclic gmp → H+ + gmp c10h12n5o8p  (cytosol)
   Genes: Pde1b or Pde2a or Pde10a or Pde5a or LOC100756511 or Pde9a or Pde1a or Pde3a or Pde1c or Pde3b or (((Pde6b and Pde6a) or Pde6c) and Pde6g and Pde6d)

127. Nucleoside-Triphosphate Diphosphatase
   h2o + atp c10h12n5o13p3 → H+ + amp c10h12n5o7p + diphosphate  (mitochondrion)
   Genes: Itpa

128. Exodeoxyribonuclease Iii
   h2o + DNA → 0.2 dgmp c10h12n5o7p + 0.3 dtmp c10h13n2o8p + 0.3 damp c10h12n5o6p + 0.2 dcmp c9h12n3o7p  (cytosol)
   Genes: Rad1 or Rad9a or Trex2 or Trex1

129. 2-deoxynucleoside 5-phosphate N-hydrolase
   2 h2o + dgmp c10h12n5o7p → d-ribitol 5-phosphate + guanine  (cytosol)
   Genes: Dnph1

130. 5'-nucleotidase (dGMP), EC 3.1.3.5, 3.1.3.89
   h2o + dgmp c10h12n5o7p → phosphate + deoxyguanosine  (cytosol)
   Genes: Nt5c2 or Nt5c or Nt5c1b or Nt5c1a or Nt5c3a or Nt5e

131. deoxyguanosine kinase
   atp c10h12n5o13p3 + deoxyguanosine → H+ + adp c10h12n5o10p2 + dgmp c10h12n5o7p  (cytosol)
   Genes: Dguok

132. Inosine diphosphate phosphatase - EC 3.6.1.64
   h2o + didp; 2'-deoxyinosine-5'-diphosphate(3-) ⇌ H+ + phosphate + dimp c10h12n4o7p  (cytosol)
   Genes: Nudt16 or LOC100769259

133. insosine kinase, mitochondrial, EC 2.7.1.73
   atp c10h12n5o13p3 + inosine → H+ + adp c10h12n5o10p2 + IMP  (mitochondrion)

134. nucleoside-diphosphatase (IDP), extracellular, EC 3.6.1.5, 3.6.1.6, 3.6.1.64
   h2o + idp c10h11n4o11p2 → H+ + phosphate + imp c10h11n4o8p  (extracellular space)
   Genes: Cant1 or Entpd1 or Entpd8 or Entpd3

135. nucleoside-diphosphatase (GDP), extracellular, EC 3.6.1.42, 3.6.1.5, 3.6.1.6
   h2o + gdp c10h12n5o11p2 → H+ + phosphate + gmp c10h12n5o8p  (extracellular space)
   Genes: Cant1 or Entpd1 or Entpd8 or Entpd3

136. 5'-nucleotidase (GMP), extracellular, EC 3.1.3.5
   h2o + gmp c10h12n5o8p → phosphate + guanosine  (extracellular space)
   Genes: Nt5e or Nt5c

137. nucleoside-diphosphatase (GDP), Golgi apparatus, EC 3.6.1.42, 3.6.1.5, 3.6.1.6
   gdp c10h12n5o11p2 + h2o → H+ + gmp c10h12n5o8p + phosphate  (Golgi apparatus)
   Genes: Entpd4

138. nucleoside-diphosphatase (UDP), endoplasmic reticulum, EC 3.1.3.2, 3.6.1.5, 3.6.1.6
   h2o + udp c9h11n2o12p2 → H+ + phosphate + ump c9h11n2o9p  (endoplasmic reticulum)
   Genes: Entpd4 or Cant1 or Entpd5

139. nucleoside-diphosphatase (UDP), Golgi apparatus, EC 3.1.3.2, 3.6.1.5, 3.6.1.6
   udp c9h11n2o12p2 + h2o → H+ + phosphate + ump c9h11n2o9p  (Golgi apparatus)
   Genes: Entpd4

140. nucleoside-diphosphatase (UTP), extracellular, EC 3.1.3.2, 3.6.1.15, 3.6.1.39
   h2o + Uridine 5'-triphosphate → H+ + phosphate + udp c9h11n2o12p2  (extracellular space)
   Genes: Cant1 or Entpd1 or Entpd8 or Entpd3

141. nucleoside-diphosphatase (UDP), extracellular, EC 3.1.3.2, 3.6.1.5, 3.6.1.6
   h2o + udp c9h11n2o12p2 → H+ + phosphate + ump c9h11n2o9p  (extracellular space)
   Genes: Cant1 or Entpd1 or Entpd8 or Entpd3

142. 5'-nucleotidase (UMP), extracellular, EC 3.1.3.5
   h2o + ump c9h11n2o9p → phosphate + uridine  (extracellular space)
   Genes: Nt5e

143. nucleoside-diphosphate kinase (ATP:GDP), EC 2.7.4.6
   atp c10h12n5o13p3 + gdp c10h12n5o11p2 ⇌ adp c10h12n5o10p2 + gtp c10h12n5o14p3  (cytosol)
   Genes: LOC100765627 or Nme7 or Nme3 or Ak9

144. nucleoside-diphosphate kinase (ATP:dIDP), EC 2.7.4.6
   atp c10h12n5o13p3 + didp; 2'-deoxyinosine-5'-diphosphate(3-) ⇌ adp c10h12n5o10p2 + ditp(4-)  (cytosol)
   Genes: LOC100765627 or Nme7 or Nme3 or Ak9

145. Nucleoside triphosphate pyrophosphorylase (ditp), EC 3.6.1.-, 3.6.1.66
   h2o + ditp(4-) → H+ + diphosphate + dimp c10h12n4o7p  (cytosol)
   Genes: Itpa

146. nucleoside-diphosphate kinase (ATP:dIDP), mitochondrial, EC 2.7.4.6
   atp c10h12n5o13p3 + didp; 2'-deoxyinosine-5'-diphosphate(3-) ⇌ adp c10h12n5o10p2 + ditp(4-)  (mitochondrion)
   Genes: Nme6 or Nme4 or Nme3

147. nucleoside-diphosphate kinase (ATP:dIDP), nuclear, EC 2.7.4.6
   atp c10h12n5o13p3 + didp; 2'-deoxyinosine-5'-diphosphate(3-) ⇌ adp c10h12n5o10p2 + ditp(4-)  (nucleus)
   Genes: LOC100765914 or Ak9

148. nucleoside-diphosphate kinase (ATP:GDP), mitochondrial, EC 2.7.4.6
   atp c10h12n5o13p3 + gdp c10h12n5o11p2 ⇌ adp c10h12n5o10p2 + gtp c10h12n5o14p3  (mitochondrion)
   Genes: Nme6 or Nme4 or Nme3

149. nucleoside-diphosphate kinase (ATP:GDP), nuclear, EC 2.7.4.6
   atp c10h12n5o13p3 + gdp c10h12n5o11p2 ⇌ adp c10h12n5o10p2 + gtp c10h12n5o14p3  (nucleus)
   Genes: LOC100765914 or Ak9

150. nucleoside-diphosphate kinase (ATP:UDP), mitochondrial, EC 2.7.4.6
   atp c10h12n5o13p3 + UDP ⇌ adp c10h12n5o10p2 + Uridine 5'-triphosphate  (mitochondrion)
   Genes: Nme6 or Nme4 or Nme3

151. nucleoside-diphosphate kinase (ATP:dTDP), mitochondrial, EC 2.7.4.6
   atp c10h12n5o13p3 + dtdp c10h13n2o11p2 ⇌ adp c10h12n5o10p2 + dttp c10h13n2o14p3  (mitochondrion)
   Genes: Nme6 or Nme4 or Nme3

152. dTTP diphosphatase, mitochondrial, EC 3.6.1.19, 3.6.1.9
   h2o + dttp c10h13n2o14p3 → H+ + diphosphate + dtmp c10h13n2o8p  (mitochondrion)
   Genes: Dctpp1

153. nucleoside-diphosphate kinase (ATP:dTDP), nuclear, EC 2.7.4.6
   atp c10h12n5o13p3 + dtdp c10h13n2o11p2 ⇌ dttp c10h13n2o14p3 + adp c10h12n5o10p2  (nucleus)
   Genes: LOC100765914 or Ak9

154. dTTP diphosphatase, nuclear, EC 3.6.1.19, 3.6.1.9
   dttp c10h13n2o14p3 + h2o → H+ + diphosphate + DTMP  (nucleus)
   Genes: Dctpp1

155. nucleoside-diphosphate kinase (ATP:dUDP), nuclear, EC 2.7.4.6
   atp c10h12n5o13p3 + dudp c9h11n2o11p2 ⇌ adp c10h12n5o10p2 + dutp c9h11n2o14p3  (nucleus)
   Genes: LOC100765914 or Ak9

156. dUTP diphosphatase, nuclear, EC 3.6.1.-, 3.6.1.23, 3.6.1.9
   h2o + dutp c9h11n2o14p3 → H+ + diphosphate + dump c9h11n2o8p  (nucleus)
   Genes: Dut

157. nucleoside-diphosphate kinase (ATP:IDP), mitochondrial, EC 2.7.4.6
   atp c10h12n5o13p3 + idp(3-) ⇌ adp c10h12n5o10p2 + itp(3-)  (mitochondrion)
   Genes: Nme6 or Nme4 or Nme3

158. nucleoside-diphosphate kinase (ATP:IDP), nuclear, EC 2.7.4.6
   atp c10h12n5o13p3 + idp c10h11n4o11p2 ⇌ adp c10h12n5o10p2 + itp c10h11n4o14p3  (nucleus)
   Genes: LOC100765914 or Ak9

159. 5'-nucleotidase (UMP), mitochondrial, EC 3.1.3.5
   h2o + ump(2-) → phosphate + uridine  (mitochondrion)
   Genes: Nt5m

160. 5'-nucleotidase (CMP), extracellular, EC 3.1.3.5, 3.1.3.91
   h2o + cmp c9h12n3o8p → cytidine + phosphate  (extracellular space)
   Genes: Nt5e or Nt5c

161. 5'-nucleotidase (AMP), EC 3.1.3.5
   amp c10h12n5o7p + h2o → phosphate + adenosine  (cytosol)
   Genes: Nt5c2 or Nt5c1b or Nt5c or Nt5c1a or Nt5c3a

162. adenosine kinase, EC 2.7.1.20, 2.7.1.74
   atp c10h12n5o13p3 + adenosine → amp c10h12n5o7p + H+ + adp c10h12n5o10p2  (cytosol)
   Genes: Adk

163. 5'-nucleotidase (AMP), extracellular, EC 3.1.3.5
   h2o + amp c10h12n5o7p → adenosine + phosphate  (extracellular space)
   Genes: Nt5e or Nt5c

164. nucleoside-triphosphatase (GTP), EC 3.6.1.15, 3.6.1.5, 3.6.5.1
   h2o + gtp c10h12n5o14p3 → H+ + phosphate + gdp c10h12n5o11p2  (extracellular space)
   Genes: Cant1 or Entpd1 or Entpd8 or Entpd3 or Ntpcr

165. sulfate adenylyltransferase, EC 2.7.7.4
   atp c10h12n5o13p3 + H+ + sulfate → diphosphate + adenosine 5'-phosphosulfate  (cytosol)
   Genes: Papss2 or LOC100762413

166. adenylyl-sulfate kinase, EC 2.7.1.25
   atp c10h12n5o13p3 + adenosine 5'-phosphosulfate → H+ + adp c10h12n5o10p2 + 3'-phosphoadenosine 5'-phosphosulfate; (2r,3s,4r,5r)-5-(6-amino-9h-purin-9-yl)-4-hydroxy-2-({[(sulfonatooxy)phosphinato]oxy}methyl)oxolan-3-yl phosphate  (cytosol)
   Genes: Papss2 or LOC100762413

167. sulfate adenylyltransferase, nuclear, EC 2.7.7.4
   H+ + atp c10h12n5o13p3 + sulfate → diphosphate + 5'-adenylyl sulfate(2-)  (nucleus)
   Genes: LOC100762413 or Papss2

168. adenylyl-sulfate kinase, nuclear, EC 2.7.1.25
   atp c10h12n5o13p3 + 5'-adenylyl sulfate(2-) → H+ + adp c10h12n5o10p2 + 3'-phosphoadenosine 5'-phosphosulfate; (2r,3s,4r,5r)-5-(6-amino-9h-purin-9-yl)-4-hydroxy-2-({[(sulfonatooxy)phosphinato]oxy}methyl)oxolan-3-yl phosphate  (nucleus)
   Genes: LOC100762413 or Papss2

169. thymidine kinase (ATP:thymidine), EC 2.7.1.145, 2.7.1.21
   atp c10h12n5o13p3 + thymidine c10h14n2o5 → H+ + adp c10h12n5o10p2 + dtmp c10h13n2o8p  (cytosol)
   Genes: Tk2 or Tk1

170. thymidine kinase (ATP:thymidine), EC 2.7.1.145, 2.7.1.21
   atp c10h12n5o13p3 + thymidine c10h14n2o5 → H+ + adp c10h12n5o10p2 + dtmp c10h13n2o8p  (mitochondrion)
   Genes: Tk2

171. UDP-D-glucuronate decarboxylase, Golgi apparatus, EC 4.1.1.35
   H+ + udp-d-glucuronate → udp-d-xylose + co2  (Golgi apparatus)
   Genes: Uxs1

172. UMP Kinase, mitochondrial, EC 2.7.4.14, 2.7.4.22, 2.7.4.4
   atp c10h12n5o13p3 + ump(2-) ⇌ adp c10h12n5o10p2 + UDP  (mitochondrion)
   Genes: Cmpk2

173. deoxyuridine kinase (ATP:Deoxyuridine), mitochondrial, EC 2.7.1.145, 2.7.1.21
   atp c10h12n5o13p3 + deoxyuridine → H+ + adp c10h12n5o10p2 + dump c9h11n2o8p  (mitochondrion)
   Genes: Tk2

174. 5'-nucleotidase (dUMP),mitochondrial, EC 3.1.3.5, 3.1.3.89
   h2o + dump c9h11n2o8p → phosphate + deoxyuridine  (mitochondrion)
   Genes: Nt5m

175. uridylate kinase (dUMP), mitochondrial, EC 2.7.4.13, 2.7.4.4, 2.7.4.9
   atp c10h12n5o13p3 + dump c9h11n2o8p ⇌ adp c10h12n5o10p2 + dudp c9h11n2o11p2  (mitochondrion)
   Genes: Cmpk2 or Dtymk

176. nucleoside-diphosphate kinase (ATP:dUDP), mitochondrial, EC 2.7.4.6
   atp c10h12n5o13p3 + dudp c9h11n2o11p2 ⇌ adp c10h12n5o10p2 + dutp c9h11n2o14p3  (mitochondrion)
   Genes: Nme6 or Nme4 or Nme3

177. dUTP diphosphatase, EC 3.6.1.-, 3.6.1.23, 3.6.1.9
   h2o + dutp c9h11n2o14p3 → H+ + diphosphate + dump c9h11n2o8p  (mitochondrion)
   Genes: Dut or Itpa

178. nucleoside-diphosphate kinase (ATP:IDP), EC 2.7.4.6
   atp c10h12n5o13p3 + idp c10h11n4o11p2 ⇌ adp c10h12n5o10p2 + itp c10h11n4o14p3  (cytosol)
   Genes: LOC100765627 or Nme7 or Nme3 or Ak9

179. uridine kinase (ITP:Uridine), EC 2.7.1.48
   itp c10h11n4o14p3 + uridine → H+ + idp c10h11n4o11p2 + ump c9h11n2o9p  (cytosol)
   Genes: Uck1 or Uck2